. (ModelSEED/MicrobiomeNotebooks): Glycine, serine and threonine metabolism
Organism: Eggerthella lenta DSM 2243
15 reactions and 17 genes.
The model file names no subsystems; reactions are grouped by the subsystem or pathway that their identifiers have in BiGG, VMH, KEGG or MetaCyc, so a group may be only a fragment of its pathway.

1. ATP:L-aspartate 4-phosphotransferase (rxn00337_c0), EC 2.7.2.4
   ATP + L-Aspartate ⇌ ADP + 4-Phospho-L-aspartate  (cytosol)
   Genes: LPHMCO_13760

2. L-Aspartate-4-semialdehyde:NADP+ oxidoreductase (phosphorylating) (rxn01643_c0), EC 1.2.1.11
   NADPH + H+ + 4-Phospho-L-aspartate → NADP + Phosphate + L-Aspartate4-semialdehyde  (cytosol)
   Genes: LPHMCO_13755

3. L-Homoserine:NAD+ oxidoreductase (rxn01301_c0), EC 1.1.1.3
   NAD + L-Homoserine ⇌ NADH + H+ + L-Aspartate4-semialdehyde  (cytosol)
   Genes: LPHMCO_01465

4. L-Homoserine:NADP+ oxidoreductase (rxn01302_c0), EC 1.1.1.3
   NADP + L-Homoserine ⇌ NADPH + H+ + L-Aspartate4-semialdehyde  (cytosol)
   Genes: LPHMCO_01465

5. ATP:L-homoserine O-phosphotransferase (rxn01300_c0), EC 2.7.1.39
   ATP + L-Homoserine → ADP + H+ + O-Phospho-L-homoserine  (cytosol)
   Genes: LPHMCO_04535 or LPHMCO_07345

6. O-phospho-L-homoserine phosphate-lyase (adding water;L-threonine-forming) (rxn01069_c0), EC 4.2.3.1, 4.2.99.2
   H2O + O-Phospho-L-homoserine → Phosphate + L-Threonine  (cytosol)
   Genes: LPHMCO_02890

7. L-threonine acetaldehyde-lyase (glycine-forming) (rxn00541_c0), EC 4.1.2.5
   L-Threonine ⇌ Glycine + Acetaldehyde  (cytosol)
   Genes: LPHMCO_14895

8. 5,10-Methylenetetrahydrofolate:glycine hydroxymethyltransferase (rxn00692_c0), EC 2.1.2.1
   H2O + Glycine + 5-10-Methylenetetrahydrofolate ⇌ L-Serine + Tetrahydrofolate  (cytosol)
   Genes: LPHMCO_05250

9. L-serine ammonia-lyase (rxn00165_c0), EC 4.2.1.13, 4.3.1.17, 4.3.1.19
   L-Serine → NH3 + Pyruvate  (cytosol)
   Genes: LPHMCO_04840 and LPHMCO_04840

10. L-Allothreonine acetaldehyde-lyase (rxn04142_c0), EC 4.1.2.48, 4.1.2.49, 4.1.2.5
   L-Allothreonine ⇌ Glycine + Acetaldehyde  (cytosol)
   Genes: LPHMCO_14895

11. O-phospho-L-serine phosphohydrolase (rxn00420_c0), EC 3.1.3.3
   H2O + phosphoserine → Phosphate + L-Serine  (cytosol)
   Genes: LPHMCO_06435 or LPHMCO_07345

12. 3-Phospho-D-glycerate:NAD+ 2-oxidoreductase (rxn01101_c0), EC 1.1.1.95
   NAD + 3-Phosphoglycerate ⇌ NADH + H+ + 3-Phosphonooxypyruvate  (cytosol)
   Genes: LPHMCO_04905 or LPHMCO_09500 or LPHMCO_13110 or LPHMCO_13775

13. 3-Phosphoserine:2-oxoglutarate aminotransferase (rxn02914_c0), EC 2.6.1.52
   2-Oxoglutarate + phosphoserine ⇌ L-Glutamate + 3-Phosphonooxypyruvate  (cytosol)
   Genes: LPHMCO_06730

14. D-Glycerate:NAD+ 2-oxidoreductase (rxn01011_c0), EC 1.1.1.26, 1.1.1.29, 1.1.1.81
   NAD + Glycerate ⇌ NADH + H+ + Hydroxypyruvate  (cytosol)
   Genes: LPHMCO_13110

15. choline dehydrogenase (rxn10770_c0), EC 1.1.1.1
   NAD + Choline ⇌ NADH + H+ + Betaine aldehyde  (cytosol)
   Genes: LPHMCO_07240 or LPHMCO_12615